One subsystem of 2015_08_06_model (marichards/methanococcus), a genome-scale metabolic model of an organism or community that the file does not name: 13 reactions and 10 genes.

1. L-Aspartate:2-oxoglutarate aminotransferase, EC 2.6.1.1
   L-Aspartate + 2-Oxoglutarate <=> Oxaloacetate + L-Glutamate  (cytosol)
   Genes: mmp1396 or mmp1216 or mmp1072 or mmp0391 or mmp1527

2. L-Tyrosine:2-oxoglutarate aminotransferase, EC 2.6.1.1, 2.6.1.9, 2.6.1.5, 2.6.1.57
   2-Oxoglutarate + L-Tyrosine <=> L-Glutamate + p-hydroxyphenylpyruvate  (cytosol)
   Genes: (mmp0315 and mmp0316) or (mmp0713 and mmp0714)

3. L-Isoleucine:2-oxoglutarate aminotransferase, EC 2.6.1.42
   2-Oxoglutarate + L-Isoleucine <=> L-Glutamate + 3MOP  (cytosol)
   Genes: mmp0132

4. L-Valine:2-oxoglutarate aminotransferase, EC 2.6.1.42, 2.6.1.6
   2-Oxoglutarate + L-Valine <=> 3-Methyl-2-oxobutanoate + L-Glutamate  (cytosol)
   Genes: mmp0132

5. L-Phenylalanine:2-oxoglutarate aminotransferase, EC 2.6.1.1, 2.6.1.9, 2.6.1.5, 2.6.1.57, 2.6.1.58
   2-Oxoglutarate + L-Phenylalanine <=> L-Glutamate + Phenylpyruvate  (cytosol)
   Genes: (mmp0315 and mmp0316) or (mmp0713 and mmp0714)

6. 4-Hydroxy-L-glutamate:2-oxoglutarate aminotransferase, EC 2.6.1.23, 2.6.1.1
   2-Oxoglutarate + 4-Hydroxy-L-glutamate <=> L-Glutamate + 4-Hydroxy-2-oxoglutarate  (cytosol)
   Genes: mmp1396 or mmp1216 or mmp1072

7. L-Tryptophan:2-oxoglutarate aminotransferase, EC 2.6.1.27
   2-Oxoglutarate + L-Tryptophan <=> L-Glutamate + Indole-3-pyruvate  (cytosol)
   Genes: (mmp0315 and mmp0316) or (mmp0713 and mmp0714)

8. indolepyruvate ferredoxin oxidoreductase
   CoA + Oxidizedferredoxin + Indole-3-pyruvate <=> H + CO2 + Reducedferredoxin + S-2-(indol-3-yl)acetyl-CoA  (cytosol)
   Genes: (mmp0315 and mmp0316) or (mmp0713 and mmp0714)

9. Hydroxyphenylpyruvate ferredoxin oxidoreductase
   CoA + Oxidizedferredoxin + p-hydroxyphenylpyruvate <=> H + CO2 + Reducedferredoxin + 4-Hydroxyphenylacetyl-CoA  (cytosol)
   Genes: (mmp0315 and mmp0316) or (mmp0713 and mmp0714)

10. Phenylpyruvate ferredoxin oxidoreductase
   CoA + Oxidizedferredoxin + Phenylpyruvate <=> H + CO2 + Reducedferredoxin + Phenylacetyl-CoA  (cytosol)
   Genes: (mmp0315 and mmp0316) or (mmp0713 and mmp0714)

11. Indoleacetate:CoA ligase
   H + CoA + ATP + Indoleacetate => PPi + AMP + S-2-(indol-3-yl)acetyl-CoA  (cytosol)
   Genes: (mmp0315 and mmp0316) or (mmp0713 and mmp0714)

12. 4-Hydroxyphenylacetate:CoA ligase (AMP-forming), EC 6.2.1.30, 6.2.1.-
   H + CoA + ATP + 4-Hydroxyphenylacetate => PPi + AMP + 4-Hydroxyphenylacetyl-CoA  (cytosol)
   Genes: (mmp0315 and mmp0316) or (mmp0713 and mmp0714)

13. Phenylacetate:CoA ligase, EC 6.2.1.30
   CoA + ATP + PACT => PPi + AMP + Phenylacetyl-CoA  (cytosol)
   Genes: (mmp0315 and mmp0316) or (mmp0713 and mmp0714)

Genes: mmp1396, mmp1216, mmp1072, mmp0391, mmp1527, mmp0315, mmp0316, mmp0713, mmp0714, mmp0132

Subsystem: Amino Acid Biosynthesis